One subsystem of EMBL GEMs Weissella paramesenteroides ATCC 33313, a genome-scale metabolic model of Weissella paramesenteroides ATCC 33313: 4 reactions and 2 genes.
The model file names no subsystems; reactions are grouped by the subsystem or pathway that their identifiers have in BiGG, VMH, KEGG or MetaCyc, so a group may be only a fragment of its pathway.

- L-Serine + 5,6,7,8-Tetrahydrofolate ⇌ Glycine + H2O + 5,10-Methylenetetrahydrofolate in the cytosol. Glycine hydroxymethyltransferase, reversible (EC 2.1.2.1), encoded by WP_002828038.1.
- ATP + (R)-Glycerate → D-Glycerate 2-phosphate + ADP + H+ in the cytosol. Glycerate kinase (EC 2.7.1.31), no gene assigned.
- D-Serine → Ammonium + Pyruvate in the cytosol. D-serine deaminase (EC 4.3.1.18), encoded by WP_002828198.1.
- Nicotinamide adenine dinucleotide + L-Threonine → L-2-Amino-3-oxobutanoate + H+ + Nicotinamide adenine dinucleotide - reduced in the cytosol. L-threonine dehydrogenase (EC 1.1.1.103), no gene assigned.

Subsystem: Glycine and Serine Metabolism